A KEGG organism pathway
Organism: Acinetobacter baumannii MDR-ZJ06 (Prokaryotes > Bacteria > other Gammaproteobacteria > Acinetobacter) (part 5 of 8)
The steps and any description are KEGG's general ones. This genome's genes are matched to them by orthology.

Reaction sequence 67:
4) O-Phospho-4-hydroxy-L-threonine <=> 2-Amino-3-oxo-4-phosphonooxybutyrate. O-Phospho-4-hydroxy-L-threonine + NAD+ <=> 2-Amino-3-oxo-4-phosphonooxybutyrate + NADH + H+ (R05681, EC 1.1.1.262). Catalysed by 4-hydroxythreonine-4-phosphate dehydrogenase: pdxA (ABZJ_03382).
5) 2-Amino-3-oxo-4-phosphonooxybutyrate <=> 3-Amino-2-oxopropyl phosphate. 2-Amino-3-oxo-4-phosphonooxybutyrate <=> 3-Amino-2-oxopropyl phosphate + CO2 (R07406, EC 1.1.1.262). Catalysed by 4-hydroxythreonine-4-phosphate dehydrogenase: pdxA.
6) 3-Amino-2-oxopropyl phosphate <=> Pyridoxine phosphate. 3-Amino-2-oxopropyl phosphate + 1-Deoxy-D-xylulose 5-phosphate <=> Pyridoxine phosphate + Orthophosphate + 2 H2O (R05838, EC 2.6.99.2). Catalysed by pyridoxine 5-phosphate synthase: ABZJ_02975.
7) Pyridoxine phosphate <=> Pyridoxal phosphate. Pyridoxine phosphate + Oxygen <=> Hydrogen peroxide + Pyridoxal phosphate (R00278, EC 1.4.3.5). Catalysed by pyridoxamine 5'-phosphate oxidase: pdxH (ABZJ_03708).

Reaction sequence 68 (genes listed for only part of it):
1) Sulfur-carrier protein <=> Adenylyl-[sulfur-carrier protein]. Reaction R07459. No gene is listed for this step.
2) Adenylyl-[sulfur-carrier protein] <=> Thiocarboxy-[sulfur-carrier protein]. Reaction R07461. No gene is listed for this step.
3) New starting compound: Glycine <=> Iminoglycine. Glycine + Oxygen <=> Iminoglycine + Hydrogen peroxide (R07463, EC 1.4.3.19). Catalysed by glycine oxidase: ABZJ_00897.
4) 1-Deoxy-D-xylulose 5-phosphate + Iminoglycine + Thiocarboxy-[sulfur-carrier protein] <=> 2-[(2R,5Z)-2-Carboxy-4-methylthiazol-5(2H)-ylidene]ethyl phosphate. 1-Deoxy-D-xylulose 5-phosphate + Iminoglycine + Thiocarboxy-[sulfur-carrier protein] <=> 2-[(2R,5Z)-2-Carboxy-4-methylthiazol-5(2H)-ylidene]ethyl phosphate + Sulfur-carrier protein + 2 H2O (R10247, EC 2.8.1.10). Catalysed by thiazole synthase: ABZJ_02659.
5) 2-[(2R,5Z)-2-Carboxy-4-methylthiazol-5(2H)-ylidene]ethyl phosphate <=> 2-(2-Carboxy-4-methylthiazol-5-yl)ethyl phosphate. Reaction R09977. No gene is listed for this step.
6) New starting compound: Aminoimidazole ribotide <=> 4-Amino-2-methyl-5-(phosphooxymethyl)pyrimidine. Aminoimidazole ribotide + S-Adenosyl-L-methionine <=> 4-Amino-2-methyl-5-(phosphooxymethyl)pyrimidine + 5'-Deoxyadenosine + L-Methionine + Formate + CO (R03472, EC 4.1.99.17). Catalysed by phosphomethylpyrimidine synthase: ABZJ_00301.
7) 4-Amino-2-methyl-5-(phosphooxymethyl)pyrimidine <=> 4-Amino-5-hydroxymethyl-2-methylpyrimidine diphosphate. Reaction R04509 (ABZJ_00821), as in step 3 of reaction sequence 41.
8) 4-Amino-5-hydroxymethyl-2-methylpyrimidine diphosphate + 2-(2-Carboxy-4-methylthiazol-5-yl)ethyl phosphate <=> Thiamin monophosphate. 4-Amino-5-hydroxymethyl-2-methylpyrimidine diphosphate + 2-(2-Carboxy-4-methylthiazol-5-yl)ethyl phosphate <=> Thiamin monophosphate + Diphosphate + CO2 (R10712, EC 2.5.1.3). Catalysed by thiamine-phosphate pyrophosphorylase: ABZJ_02920.
9) Thiamin monophosphate <=> Thiamin diphosphate. ATP + Thiamin monophosphate <=> ADP + Thiamin diphosphate (R00617, EC 2.7.4.16). Catalysed by thiamine-monophosphate kinase: thiL (ABZJ_03781).

Reaction sequence 69 (genes listed for only part of it):
1) L-Tyrosine <=> 3-(4-Hydroxyphenyl)pyruvate. L-Tyrosine + 2-Oxoglutarate <=> 3-(4-Hydroxyphenyl)pyruvate + L-Glutamate (R00734, EC 2.6.1.1, 2.6.1.57, 2.6.1.9). Catalysed by aspartate aminotransferase: ABZJ_02969; histidinol-phosphate aminotransferase: ABZJ_00667; aromatic-amino-acid transaminase: ABZJ_00103.
2) 3-(4-Hydroxyphenyl)pyruvate <=> Homogentisate. 3-(4-Hydroxyphenyl)pyruvate + Oxygen <=> Homogentisate + CO2 (R02521, EC 1.13.11.27). Catalysed by 4-hydroxyphenylpyruvate dioxygenase: hppD (ABZJ_03804).
3) Homogentisate <=> 4-Maleylacetoacetate. Reaction R02519. No gene is listed for this step.
4) 4-Maleylacetoacetate <=> 4-Fumarylacetoacetate (R03181, EC 5.2.1.2). Catalysed by maleylacetoacetate isomerase: maiA (ABZJ_03801).
5) 4-Fumarylacetoacetate <=> Acetoacetate + Fumarate. Acetoacetate + Fumarate <=> 4-Fumarylacetoacetate + H2O (R01364, EC 3.7.1.2). Catalysed by fumarylacetoacetase: fahA (ABZJ_03800).

Reaction sequence 70 (genes listed for only part of it):
1) L-Valine <=> 3-Methyl-2-oxobutanoic acid. Reaction R01214 (ABZJ_03339), as in step 5 of reaction sequence 6.
2) 3-Methyl-2-oxobutanoic acid <=> 2-Dehydropantoate. 5,10-Methylenetetrahydrofolate + 3-Methyl-2-oxobutanoic acid + H2O <=> Tetrahydrofolate + 2-Dehydropantoate (R01226, EC 2.1.2.11). Catalysed by 3-methyl-2-oxobutanoate hydroxymethyltransferase: panB (ABZJ_00623).
3) 2-Dehydropantoate <=> (R)-Pantoate. Reaction R02472. No gene is listed for this step.
4) New starting compound: L-Aspartate <=> beta-Alanine. L-Aspartate <=> beta-Alanine + CO2 (R00489, EC 4.1.1.11). Catalysed by aspartate 1-decarboxylase: ABZJ_00826.
5) (R)-Pantoate + beta-Alanine <=> Pantothenate. ATP + (R)-Pantoate + beta-Alanine <=> AMP + Diphosphate + Pantothenate (R02473, EC 6.3.2.1). Catalysed by pantoate--beta-alanine ligase: ABZJ_00624.

Reaction sequence 71 (genes listed for only part of it):
1) L-Glutamate <=> 4-Aminobutanoate. Reaction R00261. No gene is listed for this step.
2) 4-Aminobutanoate <=> Succinate semialdehyde. 4-Aminobutanoate + 2-Oxoglutarate <=> Succinate semialdehyde + L-Glutamate (R01648, EC 2.6.1.19). Catalysed by 4-aminobutyrate aminotransferase: gabT (ABZJ_03667).
3) Succinate semialdehyde <=> Succinate. Succinate semialdehyde + NAD+ + H2O <=> Succinate + NADH + H+ (R00713, EC 1.2.1.16). Catalysed by succinate-semialdehyde dehydrogenase / glutarate-semialdehyde dehydrogenase: ABZJ_00847, ABZJ_01530, ABZJ_03666. Alternatively: Succinate semialdehyde + NADP+ + H2O <=> Succinate + NADPH + H+ (R00714, EC 1.2.1.16, 1.2.1.79). Catalysed by succinate-semialdehyde dehydrogenase / glutarate-semialdehyde dehydrogenase: ABZJ_00847, ABZJ_01530, ABZJ_03666.

Reaction sequence 72 (genes listed for only part of it):
1) L-Methionine <=> S-Adenosyl-L-methionine. Orthophosphate + Diphosphate + S-Adenosyl-L-methionine <=> ATP + L-Methionine + H2O (R00177, EC 2.5.1.6). Catalysed by S-adenosylmethionine synthetase: ABZJ_01726.
2) S-Adenosyl-L-methionine <=> S-Adenosyl-L-homocysteine. S-Adenosyl-L-methionine + DNA cytosine <=> S-Adenosyl-L-homocysteine + 5-Methylcytosine in DNA (R04858, EC 2.1.1.37). Catalysed by DNA (cytosine-5)-methyltransferase 1: ABZJ_00933.
3) S-Adenosyl-L-homocysteine <=> L-Homocysteine. S-Adenosyl-L-homocysteine + H2O <=> Adenosine + L-Homocysteine (R00192, EC 3.13.2.1). Catalysed by adenosylhomocysteinase: ABZJ_02729.
4) L-Serine + L-Homocysteine <=> L-Cystathionine. Reaction R01290. No gene is listed for this step.

Reaction sequence 73 (genes listed for only part of it):
1) Tetrahydrofolate <=> 5,10-Methylenetetrahydrofolate. 5,10-Methylenetetrahydrofolate + Glycine + H2O <=> Tetrahydrofolate + L-Serine (R00945, EC 2.1.2.1). Catalysed by glycine hydroxymethyltransferase: ABZJ_02699.
2) 5,10-Methylenetetrahydrofolate <=> 5,10-Methenyltetrahydrofolate. 5,10-Methylenetetrahydrofolate + NADP+ <=> 5,10-Methenyltetrahydrofolate + NADPH (R01220, EC 1.5.1.5). Catalysed by methylenetetrahydrofolate dehydrogenase (NADP+) / methenyltetrahydrofolate cyclohydrolase: ABZJ_03105.
3) 5,10-Methenyltetrahydrofolate <=> 10-Formyltetrahydrofolate. 5,10-Methenyltetrahydrofolate + H2O <=> 10-Formyltetrahydrofolate + H+ (R01655, EC 3.5.4.9). Catalysed by methylenetetrahydrofolate dehydrogenase (NADP+) / methenyltetrahydrofolate cyclohydrolase: ABZJ_03105.
4) 10-Formyltetrahydrofolate <=> Tetrahydrofolate. Reaction R00943. No gene is listed for this step.

Reaction sequence 74 (genes listed for only part of it):
1) beta-D-Glucose 6-phosphate <=> D-Glucono-1,5-lactone 6-phosphate. Reaction R02736. No gene is listed for this step.
2) D-Glucono-1,5-lactone 6-phosphate <=> 6-Phospho-D-gluconate. Reaction R02035 (ABZJ_02396), as in step 2 of reaction sequence 60.
3) 6-Phospho-D-gluconate <=> 2-Dehydro-3-deoxy-6-phospho-D-gluconate. 6-Phospho-D-gluconate <=> 2-Dehydro-3-deoxy-6-phospho-D-gluconate + H2O (R02036, EC 4.2.1.12). Catalysed by phosphogluconate dehydratase: ABZJ_00525.
4) 2-Dehydro-3-deoxy-6-phospho-D-gluconate <=> D-Glyceraldehyde 3-phosphate + Pyruvate (R05605, EC 4.1.2.14). Catalysed by 2-dehydro-3-deoxyphosphogluconate aldolase / (4S)-4-hydroxy-2-oxoglutarate aldolase: eda (ABZJ_00527).

Reaction sequence 75 (genes listed for only part of it):
1) Sulfate <=> Adenylyl sulfate. ATP + Sulfate <=> Diphosphate + Adenylyl sulfate (R00529, EC 2.7.7.4). Catalysed by sulfate adenylyltransferase subunit 1: cysN (ABZJ_01106); sulfate adenylyltransferase subunit 2: cysD (ABZJ_01105).
2) Adenylyl sulfate <=> 3'-Phosphoadenylyl sulfate. Reaction R00509. No gene is listed for this step.
3) 3'-Phosphoadenylyl sulfate <=> Sulfite. Thioredoxin + 3'-Phosphoadenylyl sulfate <=> Thioredoxin disulfide + Sulfite + Adenosine 3',5'-bisphosphate (R02021, EC 1.8.4.8). Catalysed by phosphoadenosine phosphosulfate reductase: ABZJ_03208.
4) Sulfite <=> Hydrogen sulfide. Hydrogen sulfide + 3 NADP+ + 3 H2O <=> Sulfite + 3 NADPH + 3 H+ (R00858, EC 1.8.1.2). Catalysed by sulfite reductase (NADPH) flavoprotein alpha-component: ABZJ_03234; sulfite reductase (NADPH) hemoprotein beta-component: ABZJ_03279.

Reaction sequence 76 (genes listed for only part of it):
1) Pyruvate <=> (R)-2-Methylmalate. Reaction R07399. No gene is listed for this step.
2) (R)-2-Methylmalate <=> 2-Methylmaleate. (R)-2-Methylmalate <=> 2-Methylmaleate + H2O (R03896, EC 4.2.1.35). Catalysed by 3-isopropylmalate/(R)-2-methylmalate dehydratase large subunit: leuC; 3-isopropylmalate/(R)-2-methylmalate dehydratase small subunit: leuD.
3) 2-Methylmaleate <=> D-erythro-3-Methylmalate. 2-Methylmaleate + H2O <=> D-erythro-3-Methylmalate (R03898, EC 4.2.1.35). Catalysed by 3-isopropylmalate/(R)-2-methylmalate dehydratase large subunit: leuC; 3-isopropylmalate/(R)-2-methylmalate dehydratase small subunit: leuD.
4) D-erythro-3-Methylmalate <=> 2-Oxobutanoate. 2-Oxobutanoate + CO2 + NADH + H+ <=> D-erythro-3-Methylmalate + NAD+ (R00994, EC 1.1.1.85). Catalysed by 3-isopropylmalate dehydrogenase: leuB.

Reaction sequence 77:
1) Nitrate <=> Nitrite. Nitrite + Acceptor + H2O <=> Nitrate + Reduced acceptor (R00798, EC 1.7.99.-). Catalysed by assimilatory nitrate reductase catalytic subunit: ABZJ_02310.
2) Nitrite <=> Ammonia. Ammonia + 3 NAD+ + 2 H2O <=> Nitrite + 3 NADH + 3 H+ (R00787, EC 1.7.1.15, 1.7.1.4). Catalysed by nitrite reductase (NADH) large subunit: ABZJ_02312; nitrite reductase [NAD(P)H] large subunit: ABZJ_02311. Alternatively: Ammonia + 3 NADP+ + 2 H2O <=> Nitrite + 3 NADPH + 3 H+ (R00789, EC 1.7.1.4). Catalysed by nitrite reductase [NAD(P)H] large subunit: ABZJ_02311.

Reaction sequence 78 (genes listed for only part of it):
1) Acetyl-CoA <=> Malonyl-CoA. ATP + Acetyl-CoA + HCO3- <=> ADP + Orthophosphate + Malonyl-CoA (R00742, EC 6.4.1.2). Catalysed by acetyl-CoA carboxylase, biotin carboxylase subunit: accC (ABZJ_02319); acetyl-CoA carboxylase carboxyl transferase subunit alpha: ABZJ_00646; acetyl-CoA carboxylase carboxyl transferase subunit beta: ABZJ_03299; acetyl-CoA carboxylase biotin carboxyl carrier protein: accB (ABZJ_02318); acetyl-CoA/propionyl-CoA/long-chain acyl-CoA carboxylase, biotin carboxylase, biotin carboxyl carrier protein: ABZJ_01429.
2) Malonyl-CoA <=> Malonyl-[acyl-carrier protein]. Malonyl-CoA + Acyl-carrier protein <=> CoA + Malonyl-[acyl-carrier protein] (R01626, EC 2.3.1.39). Catalysed by [acyl-carrier-protein] S-malonyltransferase: fabD (ABZJ_00817).
3) From the substrate of step 1: Acetyl-CoA <=> Acetyl-[acyl-carrier protein]. Reaction R01624. No gene is listed for this step.
4) Acetyl-[acyl-carrier protein] + Malonyl-[acyl-carrier protein] <=> Acetoacetyl-[acp]. Reaction R04355 (ABZJ_00113, ABZJ_00562, ABZJ_00854, ABZJ_00565), as in step 1 of reaction sequence 1.

Reaction sequence 79 (genes listed for only part of it):
1) Dimethylallyl diphosphate + Isopentenyl diphosphate <=> Geranyl diphosphate. Dimethylallyl diphosphate + Isopentenyl diphosphate <=> Diphosphate + Geranyl diphosphate (R01658, EC 2.5.1.1). Catalysed by farnesyl diphosphate synthase: ABZJ_03193.
2) Geranyl diphosphate + Isopentenyl diphosphate <=> trans,trans-Farnesyl diphosphate. Geranyl diphosphate + Isopentenyl diphosphate <=> Diphosphate + trans,trans-Farnesyl diphosphate (R02003, EC 2.5.1.10). Catalysed by farnesyl diphosphate synthase: ABZJ_03193.
3) trans,trans-Farnesyl diphosphate + Isopentenyl diphosphate <=> Geranylgeranyl diphosphate. Reaction R02061. No gene is listed for this step.

Reaction sequence 80 (genes listed for only part of it):
1) Putrescine <=> gamma-L-Glutamylputrescine. ATP + L-Glutamate + Putrescine <=> ADP + Orthophosphate + gamma-L-Glutamylputrescine (R07414, EC 6.3.1.11). Catalysed by gamma-glutamylputrescine synthase: ABZJ_02488.
2) gamma-L-Glutamylputrescine <=> gamma-Glutamyl-gamma-aminobutyraldehyde. gamma-L-Glutamylputrescine + H2O + Oxygen <=> gamma-Glutamyl-gamma-aminobutyraldehyde + Ammonia + Hydrogen peroxide (R07415, EC 1.4.3.-). Catalysed by gamma-glutamylputrescine oxidase: ABZJ_01277.
3) gamma-Glutamyl-gamma-aminobutyraldehyde <=> 4-(L-gamma-Glutamylamino)butanoate. Reaction R07417 or R07418. No gene is listed for this step.
4) 4-(L-gamma-Glutamylamino)butanoate <=> 4-Aminobutanoate. Reaction R07419. No gene is listed for this step.

Reaction sequence 81 (genes listed for only part of it):
1) Triacylglycerol <=> 1,2-Diacyl-sn-glycerol. Triacylglycerol + H2O <=> 1,2-Diacyl-sn-glycerol + Fatty acid (R02250, EC 3.1.1.3). Catalysed by triacylglycerol lipase: ABZJ_03544.
2) 1,2-Diacyl-sn-glycerol <=> 1-Acylglycerol. 1,2-Diacyl-sn-glycerol + H2O <=> 1-Acylglycerol + Fatty acid (R02687, EC 3.1.1.3). Catalysed by triacylglycerol lipase: ABZJ_03544.
3) 1-Acylglycerol <=> Glycerol. Reaction R01351. No gene is listed for this step.

Reaction sequence 82 (genes listed for only part of it):
1) alpha-D-Glucose <=> alpha-D-Glucose 6-phosphate. Reaction R01786 or R02189. No gene is listed for this step.
2) alpha-D-Glucose 6-phosphate <=> D-Glucose 1-phosphate. D-Glucose 1-phosphate <=> alpha-D-Glucose 6-phosphate (R00959, EC 5.4.2.2). Catalysed by phosphomannomutase / phosphoglucomutase: ABZJ_00878.
3) D-Glucose 1-phosphate <=> UDP-glucose. UTP + D-Glucose 1-phosphate <=> Diphosphate + UDP-glucose (R00289, EC 2.7.7.9). Catalysed by UTP--glucose-1-phosphate uridylyltransferase: galU (ABZJ_00093).

Reaction sequence 83 (genes listed for only part of it):
1) D-Galactose <=> alpha-D-Galactose (R10619, EC 5.1.3.3). Catalysed by aldose 1-epimerase: ABZJ_01067.
2) alpha-D-Galactose <=> alpha-D-Galactose 1-phosphate. Reaction R01092. No gene is listed for this step.
3) alpha-D-Galactose 1-phosphate + UDP-glucose <=> UDP-alpha-D-galactose + D-Glucose 1-phosphate. Reaction R00955. No gene is listed for this step.
4) UDP-alpha-D-galactose <=> UDP-glucose. UDP-glucose <=> UDP-alpha-D-galactose (R00291, EC 5.1.3.2). Catalysed by UDP-glucose 4-epimerase: galE (ABZJ_00096), ABZJ_02295.

Reaction sequence 84 (genes listed for only part of it):
1) UDP-N-acetyl-alpha-D-glucosamine <=> UDP-N-acetyl-2-amino-2-deoxy-D-glucuronate. UDP-N-acetyl-alpha-D-glucosamine + 2 NAD+ + H2O <=> UDP-N-acetyl-2-amino-2-deoxy-D-glucuronate + 2 NADH + 2 H+ (R00421, EC 1.1.1.136). Catalysed by UDP-N-acetyl-D-glucosamine/UDP-N-acetyl-D-galactosamine dehydrogenase: tviB (ABZJ_00077).
2) UDP-N-acetyl-2-amino-2-deoxy-D-glucuronate <=> UDP-N-acetyl-D-galactosaminuronic acid. Reaction R08706. No gene is listed for this step.
3) From the substrate of step 1: UDP-N-acetyl-alpha-D-glucosamine <=> UDP-N-acetyl-D-galactosamine. Reaction R00418. No gene is listed for this step.
4) UDP-N-acetyl-D-galactosamine <=> UDP-N-acetyl-D-galactosaminuronic acid. UDP-N-acetyl-D-galactosamine + 2 NAD+ + H2O <=> UDP-N-acetyl-D-galactosaminuronic acid + 2 NADH + 2 H+ (R06894, EC 1.1.1.-). Catalysed by UDP-N-acetyl-D-glucosamine/UDP-N-acetyl-D-galactosamine dehydrogenase: tviB.

Reaction sequence 85 (genes listed for only part of it):
1) S,S-Dimethyl-beta-propiothetin <=> 3-(Methylthio)propanoate. Reaction R10333. No gene is listed for this step.
2) 3-(Methylthio)propanoate <=> 3-(Methylthio)propanoyl-CoA. ATP + 3-(Methylthio)propanoate + CoA <=> AMP + Diphosphate + 3-(Methylthio)propanoyl-CoA (R10820, EC 6.2.1.44). Catalysed by 3-(methylthio)propionyl---CoA ligase: ABZJ_00628, ABZJ_02123.
3) 3-(Methylthio)propanoyl-CoA <=> 3-(Methylthio)acryloyl-CoA. 3-(Methylthio)propanoyl-CoA + Acceptor <=> 3-(Methylthio)acryloyl-CoA + Reduced acceptor (R11130, EC 1.3.99.41). Catalysed by 3-(methylsulfanyl)propanoyl-CoA dehydrogenase: ABZJ_03317, ABZJ_03318, ABZJ_03494.
4) 3-(Methylthio)acryloyl-CoA <=> Methanethiol + Acetaldehyde. Reaction R10936. No gene is listed for this step.

Further reactions:
* 3-Oxopropanoate <=> 3-Hydroxypropanoate. 3-Hydroxypropanoate + NADP+ <=> 3-Oxopropanoate + NADPH + H+ (R09289, EC 1.1.1.-). Catalysed by 3-hydroxy acid dehydrogenase / malonic semialdehyde reductase: ABZJ_02973.
* 3-Hydroxypropionyl-CoA <=> Propenoyl-CoA. 3-Hydroxypropionyl-CoA <=> Propenoyl-CoA + H2O (R03045, EC 4.2.1.17). Catalysed by enoyl-CoA hydratase: ABZJ_00135, ABZJ_01503, ABZJ_01555; 3-hydroxyacyl-CoA dehydrogenase / enoyl-CoA hydratase / 3-hydroxybutyryl-CoA epimerase: ABZJ_03286; 3-hydroxyacyl-CoA dehydrogenase / enoyl-CoA hydratase / 3-hydroxybutyryl-CoA epimerase / enoyl-CoA isomerase: fadB.
* Propanoyl-CoA <=> (S)-Methylmalonyl-CoA. ATP + Propanoyl-CoA + HCO3- <=> ADP + Orthophosphate + (S)-Methylmalonyl-CoA (R01859, EC 6.4.1.3). Catalysed by acetyl-CoA/propionyl-CoA/long-chain acyl-CoA carboxylase, biotin carboxylase, biotin carboxyl carrier protein: ABZJ_01429.
* 3-Oxo-OPC8-CoA <=> OPC6-CoA. OPC6-CoA + Acetyl-CoA <=> CoA + 3-Oxo-OPC8-CoA (R07891, EC 2.3.1.16). Catalysed by acetyl-CoA acyltransferase: fadA.
* 3-Oxo-OPC6-CoA <=> OPC4-CoA. OPC4-CoA + Acetyl-CoA <=> CoA + 3-Oxo-OPC6-CoA (R07895, EC 2.3.1.16). Catalysed by acetyl-CoA acyltransferase: fadA.
* 3-Oxo-OPC4-CoA <=> (+)-7-Isojasmonic acid CoA. (+)-7-Isojasmonic acid CoA + Acetyl-CoA <=> CoA + 3-Oxo-OPC4-CoA (R07899, EC 2.3.1.16). Catalysed by acetyl-CoA acyltransferase: fadA.
* 2-Oxoglutarate <=> L-Glutamate. L-Glutamate + NADP+ + H2O <=> 2-Oxoglutarate + Ammonia + NADPH + H+ (R00248, EC 1.4.1.13, 1.4.1.3, 1.4.1.4). Catalysed by glutamate dehydrogenase (NAD(P)+): ABZJ_03517; glutamate dehydrogenase (NADP+): ABZJ_01132; glutamate synthase (NADPH) large chain: ABZJ_03571; glutamate synthase (NADPH) small chain: ABZJ_03570.
* D-Erythrose 4-phosphate + Glycerone phosphate <=> Sedoheptulose 1,7-bisphosphate. Sedoheptulose 1,7-bisphosphate <=> Glycerone phosphate + D-Erythrose 4-phosphate (R01829, EC 4.1.2.13). Catalysed by fructose-bisphosphate aldolase, class II: ABZJ_01754.
* 5'-Methylthioadenosine <=> 5-Methylthio-D-ribose. 5'-Methylthioadenosine + H2O <=> Adenine + 5-Methylthio-D-ribose (R01401, EC 3.2.2.9). Catalysed by adenosylhomocysteine nucleosidase: ABZJ_00047, ABZJ_00782.
* 5'-Methylthioadenosine <=> S-Methyl-5-thio-D-ribose 1-phosphate. 5'-Methylthioadenosine + Orthophosphate <=> Adenine + S-Methyl-5-thio-D-ribose 1-phosphate (R01402, EC 2.4.2.28). Catalysed by purine-nucleoside/S-methyl-5'-thioadenosine phosphorylase / adenosine deaminase: pgeF.
* 4-Methylthio-2-oxobutanoic acid <=> L-Methionine. 4-Methylthio-2-oxobutanoic acid + L-Glutamate <=> L-Methionine + 2-Oxoglutarate (R07396, EC 2.6.1.57). Catalysed by aromatic-amino-acid transaminase: ABZJ_00103.
* 5-Oxopentanoate <=> Glutarate. 5-Oxopentanoate + NAD+ + H2O <=> Glutarate + NADH + H+ (R02401, EC 1.2.1.20). Catalysed by succinate-semialdehyde dehydrogenase / glutarate-semialdehyde dehydrogenase: ABZJ_00847, ABZJ_01530, ABZJ_03666.
* Glutarate <=> Glutaryl-CoA. Glutarate + Succinyl-CoA <=> Glutaryl-CoA + Succinate (R13035, EC 2.8.3.-). Catalysed by glutaryl-CoA transferase: ABZJ_00697, ABZJ_01545.
* Glutaryl-CoA <=> Crotonoyl-CoA. Glutaryl-CoA + Electron-transferring flavoprotein <=> Crotonoyl-CoA + Reduced electron-transferring flavoprotein + CO2 (R02488, EC 1.3.8.6). Catalysed by glutaryl-CoA dehydrogenase: ABZJ_00695.
* Chorismate <=> Isochorismate (R01717, EC 5.4.4.2). Catalysed by isochorismate synthase: ABZJ_02764.
* Hydroxypyruvate <=> D-Glycerate. D-Glycerate + NAD+ <=> Hydroxypyruvate + NADH + H+ (R01388, EC 1.1.1.81). Catalysed by glyoxylate/hydroxypyruvate/2-ketogluconate reductase: ABZJ_02577.
* D-Glycerate <=> 2-Phospho-D-glycerate. D-Glycerate + ATP <=> 2-Phospho-D-glycerate + ADP (R08572, EC 2.7.1.165). Catalysed by glycerate 2-kinase: ABZJ_03072.
* 2-Phosphoglycolate <=> Glycolate. 2-Phosphoglycolate + H2O <=> Glycolate + Orthophosphate (R01334, EC 3.1.3.18). Catalysed by phosphoglycolate phosphatase: ABZJ_00321, ABZJ_00442, ABZJ_00822, ABZJ_03786.
* Hydroxypyruvate <=> D-Glycerate. D-Glycerate + NADP+ <=> Hydroxypyruvate + NADPH + H+ (R01392, EC 1.1.1.79, 1.1.1.81). Catalysed by glyoxylate/hydroxypyruvate/2-ketogluconate reductase: ABZJ_02577.
* Glycine <=> Ammonia. Glycine + Tetrahydrofolate + NAD+ <=> 5,10-Methylenetetrahydrofolate + Ammonia + CO2 + NADH + H+ (R01221, EC 1.4.1.27). Catalysed by dihydrolipoyl dehydrogenase: lpdA, ABZJ_03369; glycine cleavage system H protein: ABZJ_01740.
* Uridine <=> alpha-D-Ribose 1-phosphate. Uridine + Orthophosphate <=> Uracil + alpha-D-Ribose 1-phosphate (R01876, EC 2.4.2.2). Catalysed by purine/pyrimidine-nucleoside phosphorylase: ABZJ_00367.
* D-Ribulose 1-phosphate <=> Glycerone phosphate. D-Ribulose 1-phosphate <=> Glycerone phosphate + Glycolaldehyde (R12696, EC 4.1.2.17). Catalysed by L-fuculose-phosphate aldolase: ABZJ_00227.
* Demethylmenaquinol <=> Menaquinol. Demethylmenaquinol + S-Adenosyl-L-methionine <=> Menaquinol + S-Adenosyl-L-homocysteine (R09736, EC 2.1.1.163). Catalysed by demethylmenaquinone methyltransferase / 2-methoxy-6-polyprenyl-1,4-benzoquinol methylase: ubiE.
* UDP-glucose <=> UDP-glucuronate. UDP-glucose + H2O + 2 NAD+ <=> UDP-glucuronate + 2 NADH + 2 H+ (R00286, EC 1.1.1.22). Catalysed by UDPglucose 6-dehydrogenase: ABZJ_00094.
* trans-Cinnamate <=> cis-3-(3-Carboxyethenyl)-3,5-cyclohexadiene-1,2-diol. trans-Cinnamate + Oxygen + NADH + H+ <=> cis-3-(3-Carboxyethenyl)-3,5-cyclohexadiene-1,2-diol + NAD+ (R06783, EC 1.14.12.19). Catalysed by 3-phenylpropionate/trans-cinnamate dioxygenase ferredoxin reductase component: ABZJ_01052.
* Coproporphyrin III <=> Fe-coproporphyrin III. Fe-coproporphyrin III + 2 H+ <=> Coproporphyrin III + Fe2+ (R11329, EC 4.99.1.9). Catalysed by protoporphyrin/coproporphyrin ferrochelatase: ABZJ_00420.
* L-Formylkynurenine <=> L-Kynurenine. L-Formylkynurenine + H2O <=> Formate + L-Kynurenine (R01959, EC 3.5.1.9). Catalysed by arylformamidase: ABZJ_02255.
* 3-Hydroxy-L-kynurenine <=> 3-Hydroxyanthranilate. 3-Hydroxy-L-kynurenine + H2O <=> 3-Hydroxyanthranilate + L-Alanine (R02668, EC 3.7.1.3). Catalysed by kynureninase: kynU (ABZJ_02257).
* D-Mannose 6-phosphate <=> D-Mannose 1-phosphate (R01818, EC 5.4.2.8). Catalysed by phosphomannomutase: ABZJ_00097; phosphomannomutase / phosphoglucomutase: ABZJ_00878.
* Oxaloacetate <=> L-Aspartate. L-Aspartate + 2-Oxoglutarate <=> Oxaloacetate + L-Glutamate (R00355, EC 2.6.1.1). Catalysed by aspartate aminotransferase: ABZJ_02969.
* Pyruvate <=> L-Alanine. L-Alanine + 2-Oxoglutarate <=> Pyruvate + L-Glutamate (R00258, EC 2.6.1.2). Catalysed by alanine-synthesizing transaminase: ABZJ_01667.
* Anthraniloyl-CoA <=> 2-Methylquinolin-4-ol. Anthraniloyl-CoA + 2 Malonyl-CoA <=> 2-Methylquinolin-4-ol + 3 CO2 + 3 CoA (R12049, EC 2.3.1.-). Catalysed by acyl carrier protein: ABZJ_00550, ABZJ_00551, ABZJ_00819.
* Indoleglycerol phosphate <=> Indole. Indoleglycerol phosphate <=> Indole + D-Glyceraldehyde 3-phosphate (R02340, EC 4.2.1.20). Catalysed by tryptophan synthase alpha chain: ABZJ_03300; tryptophan synthase beta chain: trpB.
* Acetate <=> Acetyl-CoA. ATP + Acetate + CoA <=> AMP + Diphosphate + Acetyl-CoA (R00235, EC 6.2.1.1). Catalysed by acetyl-CoA synthetase: ABZJ_00133, ABZJ_02499, acs (ABZJ_03697).
* 5,10-Methylenetetrahydrofolate <=> 5-Methyltetrahydrofolate. 5-Methyltetrahydrofolate + NAD+ <=> 5,10-Methylenetetrahydrofolate + NADH + H+ (R07168, EC 1.5.1.54). Catalysed by methylenetetrahydrofolate reductase (NADH): ABZJ_02047, metF (ABZJ_02730).
* D-Glyceraldehyde 3-phosphate <=> 3-Phospho-D-glycerate. D-Glyceraldehyde 3-phosphate + NADP+ + H2O <=> 3-Phospho-D-glycerate + NADPH + H+ (R01058, EC 1.2.1.9). Catalysed by glyceraldehyde-3-phosphate dehydrogenase (NADP+): ABZJ_00530.
* 2-[(2-Aminoethylcarbamoyl)methyl]-2-hydroxybutanedioate <=> 2-[(L-Alanin-3-ylcarbamoyl)methyl]-3-(2-aminoethylcarbamoyl)-2-hydroxypropanoate. ATP + 2-[(2-Aminoethylcarbamoyl)methyl]-2-hydroxybutanedioate + L-2,3-Diaminopropanoate <=> AMP + Diphosphate + 2-[(L-Alanin-3-ylcarbamoyl)methyl]-3-(2-aminoethylcarbamoyl)-2-hydroxypropanoate (R12311, EC 6.3.2.55). Catalysed by 2-[(L-alanin-3-ylcarbamoyl)methyl]-3-(2-aminoethylcarbamoyl)-2-hydroxypropanoate/diaminobutyryl-citryl-ethanolamine synthase: ABZJ_01836.
* 2-[(L-Alanin-3-ylcarbamoyl)methyl]-3-(2-aminoethylcarbamoyl)-2-hydroxypropanoate <=> Staphyloferrin B. ATP + 2-[(L-Alanin-3-ylcarbamoyl)methyl]-3-(2-aminoethylcarbamoyl)-2-hydroxypropanoate + 2-Oxoglutarate <=> AMP + Diphosphate + Staphyloferrin B (R12312, EC 6.3.2.56). Catalysed by staphyloferrin B/achromobactin synthase: ABZJ_01837.
* Thiamin monophosphate <=> Thiamine. Thiamin monophosphate + H2O <=> Thiamine + Orthophosphate (R02135, EC 3.1.3.100). Catalysed by ribosome biogenesis GTPase / thiamine phosphate phosphatase: rsgA (ABZJ_00571).
* 2-trans,6-trans-Farnesal <=> Farnesoic acid. 2-trans,6-trans-Farnesal + NAD+ + H2O <=> Farnesoic acid + NADH + H+ (R08146, EC 1.2.1.3). Catalysed by aldehyde dehydrogenase (NAD+): ABZJ_02803.
* L-Threonine <=> 2-Oxobutanoate. L-Threonine <=> 2-Oxobutanoate + Ammonia (R00996, EC 4.3.1.19). Catalysed by threonine dehydratase: ilvA (ABZJ_02209), ABZJ_03225.
* S-Adenosyl-L-homocysteine <=> S-Ribosyl-L-homocysteine. S-Adenosyl-L-homocysteine + H2O <=> S-Ribosyl-L-homocysteine + Adenine (R00194, EC 3.2.2.9). Catalysed by adenosylhomocysteine nucleosidase: ABZJ_00047, ABZJ_00782.
* 7,8-Dihydroneopterin 3'-triphosphate <=> 6-Pyruvoyltetrahydropterin. 7,8-Dihydroneopterin 3'-triphosphate <=> 6-Pyruvoyltetrahydropterin + Triphosphate (R04286, EC 4.2.3.12). Catalysed by 6-pyruvoyltetrahydropterin/6-carboxytetrahydropterin synthase: ABZJ_01775.
* Ammonia <=> L-Glutamine. ATP + L-Glutamate + Ammonia <=> ADP + Orthophosphate + L-Glutamine (R00253, EC 6.3.1.2). Catalysed by glutamine synthetase: glnA (ABZJ_02743).
* Very-long-chain acyl-CoA <=> Very-long-chain alpha-carboxyacyl-CoA. ATP + Very-long-chain acyl-CoA + HCO3- <=> ADP + Orthophosphate + Very-long-chain alpha-carboxyacyl-CoA (R13256, EC 6.4.1.-). Catalysed by acetyl-CoA/propionyl-CoA/long-chain acyl-CoA carboxylase, biotin carboxylase, biotin carboxyl carrier protein: ABZJ_01429.
* (2R)-3-Sulfolactate <=> 3-Sulfopyruvate. (2R)-3-Sulfolactate + NAD+ <=> 3-Sulfopyruvate + NADH + H+ (R07136, EC 1.1.1.37). Catalysed by malate dehydrogenase: ABZJ_03404.
* L-Aspartate 4-semialdehyde <=> L-2,4-Diaminobutanoate. L-Glutamate + L-Aspartate 4-semialdehyde <=> 2-Oxoglutarate + L-2,4-Diaminobutanoate (R06977, EC 2.6.1.76). Catalysed by diaminobutyrate-2-oxoglutarate transaminase: ABZJ_02908.
* Propanoyl-CoA <=> Propenoyl-CoA. Electron-transferring flavoprotein + Propanoyl-CoA <=> Reduced electron-transferring flavoprotein + Propenoyl-CoA (R04432, EC 1.3.8.1). Catalysed by butyryl-CoA dehydrogenase: ABZJ_00134.
* 3-Oxopropanoate <=> Acetyl-CoA. 3-Oxopropanoate + CoA + NAD+ <=> Acetyl-CoA + CO2 + NADH + H+ (R00705, EC 1.2.1.18, 1.2.1.27). Catalysed by malonate-semialdehyde dehydrogenase (acetylating) / methylmalonate-semialdehyde dehydrogenase: mmsA (ABZJ_00131), mmsA (ABZJ_02566), mmsA (ABZJ_02811).
* 3-Oxopropanoate <=> Acetyl-CoA. 3-Oxopropanoate + CoA + NADP+ <=> Acetyl-CoA + CO2 + NADPH + H+ (R00706, EC 1.2.1.18). Catalysed by malonate-semialdehyde dehydrogenase (acetylating) / methylmalonate-semialdehyde dehydrogenase: mmsA.
* Reduced FMN <=> FMN. Reduced FMN + NAD+ <=> FMN + NADH + H+ (R05705, EC 1.5.1.36). Catalysed by flavin-dependent trigonelline monooxygenase, reductase component: ABZJ_01524; 4-hydroxyphenylacetate 3-hydroxylase, reductase component: ABZJ_02149.
* 5-Carboxymethyl-2-hydroxymuconate <=> 5-Carboxy-2-oxohept-3-enedioate (R04379, EC 5.3.3.10). Catalysed by 5-carboxymethyl-2-hydroxymuconate isomerase: ABZJ_02448.
* Acetoacetate <=> (R)-3-Hydroxybutanoate. (R)-3-Hydroxybutanoate + NAD+ <=> Acetoacetate + NADH + H+ (R01361, EC 1.1.1.30). Catalysed by 3-hydroxybutyrate dehydrogenase: ABZJ_01941.

The pathway described above: Metabolic pathways - Acinetobacter baumannii MDR-ZJ06
KEGG pathway abz01100
